1273103.0 (lanl/friendlyNets): Terpenoid backbone biosynthesis
Organism: Megasphaera sp. NM10
13 reactions and 7 genes.
The model file names no subsystems; reactions are grouped by the subsystem or pathway that their identifiers have in BiGG, VMH, KEGG or MetaCyc, so a group may be only a fragment of its pathway.

- 2-C-methyl-D-erythritol4-phosphate + NADP <=> 1-deoxy-D-xylulose5-phosphate + NADPH + H+ in the cytosol. 1-Deoxy-D-xylulose-5-phosphate isomeroreductase (EC 1.1.1.267), encoded by EPP18884.1.
- CTP + 2-C-methyl-D-erythritol4-phosphate => PPi + 4--cytidine5-diphospho-2-C-methyl-D-erythritol in the cytosol. CTP: 2-C-Methyl-D-erythritol 4-phosphate cytidylyltransferase (EC 2.7.7.60), encoded by EPP18574.1.
- 4--cytidine5-diphospho-2-C-methyl-D-erythritol + ATP => ADP + H+ + 2-phospho-4--cytidine5-diphospho-2-C-methyl-D-erythritol in the cytosol. ATP:4-(Cytidine 5'-diphospho)-2-C-methyl-D-erythritol 2-phosphotransferase (EC 2.7.1.148), encoded by EPP14436.1.
- 2-phospho-4--cytidine5-diphospho-2-C-methyl-D-erythritol <=> 2-C-methyl-D-erythritol2-4-cyclodiphosphate + CMP in the cytosol. 2-Phospho-4-(cytidine 5'-diphospho)-2-C-methyl-D-erythritol CMP-lyase (cyclizing) (EC 4.6.1.12), encoded by EPP18574.1.
- 2 H+ + 2-C-methyl-D-erythritol2-4-cyclodiphosphate + 2 Reducedferredoxin => H2O + 1-Hydroxy-2-methyl-2-butenyl 4-diphosphate + 2 Oxidizedferredoxin in the cytosol. (E)-4-hydroxy-3-methylbut-2-en-1-yl-diphosphate:oxidized ferredoxinoxidoreductase (hydrating) (EC 1.17.7.1), no gene assigned.
- 1-Hydroxy-2-methyl-2-butenyl 4-diphosphate + NADH + H+ => DMAPP + H2O + NAD in the cytosol. 1-hydroxy-2-methyl-2-(E)-butenyl 4-diphosphate reductase (dmpp) (EC 1.17.1.2), encoded by EPP14830.1.
- Isopentenyldiphosphate + DMAPP => PPi + H+ + Geranyldiphosphate in the cytosol. Dimethylallyl-diphosphate:isopentenyl-diphosphate (EC 2.5.1.1), no gene assigned.
- Geranyldiphosphate + Isopentenyldiphosphate => PPi + H+ + Farnesyldiphosphate in the cytosol. Geranyl-diphosphate:isopentenyl-diphosphate geranyltrans-transferase (EC 2.5.1.10), encoded by EPP18272.1.
- 4 Isopentenyldiphosphate + Farnesyldiphosphate => 4 PPi + 4 H+ + all-trans-Heptaprenyl diphosphate in the cytosol. (2E,6E)-farnesyl-diphosphate:isopentenyl-diphosphate farnesyltranstransferase (adding 4 isopentenyl units) (EC 2.5.1.30), encoded by EPP14559.1 or EPP14872.1.
- NADPH + H+ + 1-Hydroxy-2-methyl-2-butenyl 4-diphosphate => H2O + NADP + Isopentenyldiphosphate in the cytosol. isopentenyl-diphosphate:NAD(P)+ oxidoreductase (EC 1.17.1.2), encoded by EPP14830.1.
- 7 Isopentenyldiphosphate + trans,trans,cis-Geranylgeranyl diphosphate => 7 PPi + 7 H+ + Bactoprenyl diphosphate in the cytosol. (2E,6E)-farnesyl-diphosphate:isopentenyl-diphosphate cistransferase (adding 8 isopentenyl units) (EC 2.5.1.31), no gene assigned.
- Protein C-terminal S-farnesyl-L-cysteine methyl ester + S-Adenosyl-homocysteine => Protein C-terminal S-farnesyl-L-cysteine + S-Adenosyl-L-methionine in the cytosol. S-Adenosyl-L-methionine:protein-C-terminal-S-farnesyl-L-cysteine O-methyltransferase (EC 2.1.1.100), no gene assigned.
- H+ + Methanol + Protein C-terminal S-farnesyl-L-cysteine => H2O + Protein C-terminal S-farnesyl-L-cysteine methyl ester in the cytosol. prenylcycteine methylesterase (EC 3.1.1.-), no gene assigned.

Genes: EPP18884.1, EPP18574.1, EPP14436.1, EPP14830.1, EPP18272.1, EPP14559.1, EPP14872.1